One subsystem of SRR9222448.asm1 (Gibbons-Lab/2021_microbiome_course_data), a genome-scale metabolic model of an organism or community that the file does not name: 7 reactions and 6 genes.
The model file names no subsystems; reactions are grouped by the subsystem or pathway that their identifiers have in BiGG, VMH, KEGG or MetaCyc, so a group may be only a fragment of its pathway.

reaction | equation | compartment | EC | gene rule | PMID
Galactose-6-phosphate isomerase | D-Galactose 6-phosphate <-> D-Tagatose 6-phosphate | cytosol | - | k141_226_7 | -
CT6PT | CTP + D-Tagatose 6-phosphate -> CDP + H+ + D-Tagatose 1,6-biphosphate | cytosol | - | k141_1_64 | -
IT6PT | ITP + D-Tagatose 6-phosphate -> H+ + IDP + D-Tagatose 1,6-biphosphate | cytosol | - | k141_226_13 | -
UT6PT | D-Tagatose 6-phosphate + UTP -> H+ + D-Tagatose 1,6-biphosphate + UDP | cytosol | - | k141_1_64 | -
Aldose 1-epimerase (galactose) | Beta D-Galactose -> D-Galactose | cytosol | 5.1.3.3 | k141_229_70 | -
Galactose 1 phosphate uridylyltransferase | Alpha-D-Galactose 1-phosphate + H+ + UTP <-> Diphosphate + UDPgalactose | cytosol | 2.7.7.10, 2.7.7.64 | k141_119_67 | -
Raffinose galactohydrolase | H2O + Raffinose -> D-Galactose + Sucrose | cytosol | 3.2.1.22 | k141_93_18 | -

Subsystem: Galactose metabolism